Pathway: Biosynthesis of various plant secondary metabolites - Salmonella enterica subsp. enterica serovar Paratyphi A ATCC9150
KEGG pathway spt00999
Organism: Salmonella enterica subsp. enterica serovar Paratyphi A ATCC9150 (Prokaryotes > Bacteria > Enterobacteria > Salmonella)
The steps and any description are KEGG's general ones. This genome's genes are matched to them by orthology.
Class: Metabolism > Biosynthesis of other secondary metabolites

Reactions:
L-Methionine => S-Adenosyl-L-methionine. Orthophosphate + Diphosphate + S-Adenosyl-L-methionine <=> ATP + L-Methionine + H2O (R00177, EC 2.5.1.6). Catalysed by S-adenosylmethionine synthetase: metK (SPA2953).
cis-beta-D-Glucosyl-2-hydroxycinnamate => cis-2-Hydroxycinnamate. cis-beta-D-Glucosyl-2-hydroxycinnamate + H2O <=> cis-2-Hydroxycinnamate + D-Glucose (R04998, EC 3.2.1.21). Catalysed by beta-glucosidase: bglX (SPA0685).
3-Dehydroshikimate => 3,5-Dehydroshikimate. 3-Dehydroshikimate + NADP+ <=> 3,5-Dehydroshikimate + NADPH + H+ (R12885, EC 1.1.1.25). Catalysed by shikimate dehydrogenase: aroE (SPA3268).
